One subsystem of bin_26_metaspades (gzampieri/coco_paper), a genome-scale metabolic model of an organism or community that the file does not name: 4 reactions and 4 genes.
The model file names no subsystems; reactions are grouped by the subsystem or pathway that their identifiers have in BiGG, VMH, KEGG or MetaCyc, so a group may be only a fragment of its pathway.

reaction | equation | compartment | EC | gene rule | PMID
Glutamine synthetase | ATP + L-Glutamate + Ammonium -> ADP + L-Glutamine + H+ + Phosphate | cytosol | 6.3.1.2 | bin_26_metaspades__2_189 | -
Glutamate synthase  NADH2 | 2-Oxoglutarate + L-Glutamine + H+ + NADH -> 2 L-Glutamate + NAD+ | cytosol | 1.4.1.14 | bin_26_metaspades__30_16 and bin_26_metaspades__30_20 | -
Glutamate dehydrogenase  NAD | L-Glutamate + H2O + NAD+ -> 2-Oxoglutarate + H+ + NADH + Ammonium | cytosol | 1.4.1.4 | bin_26_metaspades__9_11 | -
Glutamate dehydrogenase (NADP) | L-Glutamate + H2O + NADP+ <-> 2-Oxoglutarate + H+ + NADPH + Ammonium | cytosol | 1.4.1.4 | bin_26_metaspades__9_11 | -

Subsystem: Glutamate metabolism